Phosphatidylcholine Biosynthesis PC(22:5(7Z,10Z,13Z,16Z,19Z)/16:1(9Z)) (SMP0150433, PW152102)

Organism: Bos taurus
Category: Metabolite Pathway / Metabolic
Propagated by homology from SMP0014944

Summary
Phosphatidylcholines (PC) are a class of phospholipids that incorporate a phosphocholine headgroup into a diacylglycerol backbone. They are the most abundant phospholipid in eukaryotic cell membranes and has both structural and signalling roles. In eukaryotes, there exist two phosphatidylcholine biosynthesis pathways: the Kennedy pathway and the methylation pathway. The Kennedy pathway begins with the direct phosphorylation of free choline into phosphocholine followed by conversion into CDP-choline and subsequently phosphatidylcholine. It is the major synthesis route in animals. The methylation pathway involves the 3 successive methylations of phosphatidylethanolamine to form phosphatidylcholine. The first reaction of the Kennedy pathway involves the cytosol-localized enzyme choline/ethanolamine kinase catalyzing the conversion of choline into phosphocholine. Second, choline-phosphate cytidylyltransferase, localized to the endoplasmic reticulum membrane, catalyzes the conversion of phosphocholine to CDP-choline. Last, choline/ethanolaminephosphotransferase catalyzes phosphatidylcholine biosynthesis from CDP-choline. It requires either magnesium or manganese ions as cofactors. A parallel Kennedy pathway forms phosphatidylethanolamine from ethanolamine - the only difference being a different enzyme, ethanolamine-phosphate cytidylyltransferase, catalyzing the second step. Phosphatidylethanolamine is also synthesized from phosphatidylserine in the mitochondrial membrane by phosphatidylserine decarboxylase. Phosphatidylethanolamine funnels into the methylation pathway in which phosphatidylethanolamine N-methyltransferase (PEMT) then catalyzes three sequential N-methylation steps to convert phosphatidylethanolamine to phosphatidylcholine. PEMT uses S-adenosyl-L-methionine as a methyl donor.

Proteins
Ethanolamine-phosphate cytidylyltransferase (PCYT2, Q5EA75); Phosphatidylethanolamine N-methyltransferase (PEMT, Q7YRH6); Choline-phosphate cytidylyltransferase; Choline/ethanolamine kinase; Choline/EthanolaminePhosphoTransferase

Genes in the diagram
CHKA, CHPT1

Metabolites
Adenosine diphosphate; Adenosine triphosphate; Carbon dioxide; CDP-Choline; CDP-ethanolamine; Choline; Cytidine monophosphate; Cytidine triphosphate; DG(22:5(7Z,10Z,13Z,16Z,19Z)/16:1(9Z)/0:0); Ethanolamine; Hydrogen Ion; O-Phosphoethanolamine; PC(22:5(7Z,10Z,13Z,16Z,19Z)/16:1(9Z)); PE(22:5(7Z,10Z,13Z,16Z,19Z)/16:1(9Z)); PE-NMe(22:5(7Z,10Z,13Z,16Z,19Z)/16:1(9Z)); PE-NMe2(22:5(7Z,10Z,13Z,16Z,19Z)/16:1(9Z)); Phosphorylcholine; PS(22:5(7Z,10Z,13Z,16Z,19Z)/16:1(9Z)); Pyrophosphate; S-Adenosylhomocysteine; S-Adenosylmethionine

Reactions among these elements
1. Ethanolamine + Adenosine triphosphate => O-Phosphoethanolamine + Adenosine diphosphate + Hydrogen Ion; catalysed by Choline/ethanolamine kinase
2. Cytidine triphosphate + O-Phosphoethanolamine => Pyrophosphate + CDP-ethanolamine; catalysed by Ethanolamine-phosphate cytidylyltransferase (PCYT2)
3. CDP-ethanolamine + DG(22:5(7Z,10Z,13Z,16Z,19Z)/16:1(9Z)/0:0) => Cytidine monophosphate + PE(22:5(7Z,10Z,13Z,16Z,19Z)/16:1(9Z)); catalysed by Choline/ethanolaminephosphotransferase
4. S-Adenosylmethionine + PE(22:5(7Z,10Z,13Z,16Z,19Z)/16:1(9Z)) => S-Adenosylhomocysteine + PE-NMe(22:5(7Z,10Z,13Z,16Z,19Z)/16:1(9Z)); catalysed by Phosphatidylethanolamine N-methyltransferase
5. PE-NMe(22:5(7Z,10Z,13Z,16Z,19Z)/16:1(9Z)) + S-Adenosylmethionine => PE-NMe2(22:5(7Z,10Z,13Z,16Z,19Z)/16:1(9Z)) + S-Adenosylhomocysteine; catalysed by Phosphatidylethanolamine N-methyltransferase
6. S-Adenosylmethionine + PE-NMe2(22:5(7Z,10Z,13Z,16Z,19Z)/16:1(9Z)) => S-Adenosylhomocysteine + PC(22:5(7Z,10Z,13Z,16Z,19Z)/16:1(9Z)); catalysed by Phosphatidylethanolamine N-methyltransferase
7. Choline + Adenosine triphosphate => Phosphorylcholine + Adenosine diphosphate; catalysed by Choline/ethanolamine kinase
8. Phosphorylcholine + Cytidine triphosphate + Hydrogen Ion => CDP-Choline + Pyrophosphate; catalysed by Choline-phosphate cytidylyltransferase (PCYT2)
9. CDP-Choline + DG(22:5(7Z,10Z,13Z,16Z,19Z)/16:1(9Z)/0:0) => Cytidine monophosphate + Hydrogen Ion + PC(22:5(7Z,10Z,13Z,16Z,19Z)/16:1(9Z)); catalysed by Choline/ethanolaminephosphotransferase
10. Phosphorylcholine => CDP-Choline; catalysed by Choline-phosphate cytidylyltransferase A (PCYT2)
11. PS(22:5(7Z,10Z,13Z,16Z,19Z)/16:1(9Z)) => PE(22:5(7Z,10Z,13Z,16Z,19Z)/16:1(9Z)) + Carbon dioxide; catalysed by Phosphatidylserine decarboxylase

References
PMID 16305752, PMID 19393038, PMID 6859873